SRR9275458.asm1 (Gibbons-Lab/2021_microbiome_course_data): Citric Acid Cycle
Organism: an organism or community that the file does not name
12 reactions and 13 genes.
The model file names no subsystems; reactions are grouped by the subsystem or pathway that their identifiers have in BiGG, VMH, KEGG or MetaCyc, so a group may be only a fragment of its pathway.

- Flavin adenine dinucleotide reduced + Fumarate => Flavin adenine dinucleotide oxidized + Succinate in the cytosol. FRD (EC 1.3.5.1), encoded by k141_15_73 or (k141_15_73 and k141_15_74).
- ATP + Coenzyme A + Succinate <=> ADP + Phosphate + Succinyl-CoA in the cytosol. Succinyl-CoA synthetase (ADP-forming) (EC 6.2.1.5), encoded by k141_26_3 and k141_26_4.
- Fumarate + Menaquinol 8 => Menaquinone 8 + Succinate in the cytosol. Fumarate reductase, encoded by k141_15_73 or (k141_15_73 and k141_15_74).
- 2-Demethylmenaquinol 8 + Fumarate => 2-Demethylmenaquinone 8 + Succinate in the cytosol. Fumarate reductase (EC 1.3.99.1), encoded by k141_15_73 or (k141_15_73 and k141_15_74).
- L-Malate + Nicotinamide adenine dinucleotide <=> H+ + Nicotinamide adenine dinucleotide - reduced + Oxaloacetate in the cytosol. Malate dehydrogenase (EC 1.1.1.299, 1.1.1.37), encoded by k141_25_206.
- Acetyl-CoA + H2O + Oxaloacetate => Citrate + Coenzyme A + H+ in the cytosol. Citrate synthase (EC 2.3.3.1, 2.3.3.16, 2.3.3.3), encoded by k141_15_229.
- Citrate <=> Isocitrate in the cytosol. Aconitate hydratase (EC 4.2.1.3), encoded by k141_23_196 or k141_25_141 or (k141_23_195 and k141_23_196).
- Cis-Aconitate + H2O <=> Isocitrate in the cytosol. Aconitase (half-reaction B, Isocitrate hydro-lyase) (EC 4.2.1.3), encoded by k141_23_196 or k141_25_141.
- Isocitrate + Nicotinamide adenine dinucleotide phosphate <=> 2-Oxoglutarate + CO2 + Nicotinamide adenine dinucleotide phosphate - reduced in the cytosol. Isocitrate dehydrogenase (NADP) (EC 1.1.1.42), encoded by k141_26_36 or k141_9_21.
- 2-Oxoglutarate + Coenzyme A + Nicotinamide adenine dinucleotide => CO2 + Nicotinamide adenine dinucleotide - reduced + Succinyl-CoA in the cytosol. 2-Oxogluterate dehydrogenase (EC 1.2.1.52, 1.2.4.2, 1.8.1.4, 2.3.1.61), encoded by k141_13_114.
- Citrate <=> Cis-Aconitate + H2O in the cytosol. Aconitase (half-reaction A, Citrate hydro-lyase) (EC 4.2.1.3), encoded by k141_23_196 or k141_25_141.
- Flavin adenine dinucleotide reduced + Fumarate => Flavin adenine dinucleotide oxidized + Succinate in the cytosol. Succinate dehydrogenase (EC 1.3.5.1), encoded by k141_15_73 or k141_9_26 or (k141_15_73 and k141_15_74).